AGORA2 Bacteroides sp D1: Glycine, serine, alanine, and threonine metabolism
Organism: Bacteroides sp D1
21 reactions and 23 genes.

1. aspartate kinase, irreversible
   L-aspartate + ATP -> 4-Phospho-L-aspartate + ADP  (cytosol)
   Genes: 556258.5.2446.peg or 556258.5.3509.peg or 556258.5.3956.peg

2. aspartate-semialdehyde dehydrogenase, EC 1.2.1.11
   L-Aspartate 4-semialdehyde + NADP+ + phosphate <-> 4-Phospho-L-aspartate + H+ + NADPH  (cytosol)
   Genes: 556258.5.1977_2.peg

3. Choline sulfate sulfohydrolase, EC 3.1.6.6
   Choline sulfate + H2O -> Choline + H+ + sulfate  (cytosol)
   Genes: 556258.5.peg.116 or 556258.5.peg.1853

4. glycerate dehydrogenase, EC 1.1.1.29
   H+ + 3-hydroxypyruvate + NADH <-> D-glycerate + NAD+  (cytosol)
   Genes: 556258.5.peg.173

5. Glycerate dehydrogenase (NADP), EC 1.1.1.79, 1.1.1.81
   H+ + 3-hydroxypyruvate + NADPH <-> D-glycerate + NADP+  (cytosol)
   Genes: 556258.5.peg.173

6. homoserine dehydrogenase (NADH), EC 1.1.1.3
   L-homoserine + NAD+ <-> L-Aspartate 4-semialdehyde + H+ + NADH  (cytosol)
   Genes: 556258.5.3956_1.peg

7. homoserine dehydrogenase (NADPH), EC 1.1.1.3
   L-homoserine + NADP+ <-> L-Aspartate 4-semialdehyde + H+ + NADPH  (cytosol)
   Genes: 556258.5.3956.peg

8. homoserine kinase, EC 2.7.1.39
   ATP + L-homoserine -> ADP + H+ + O-phosphonato-L-homoserine(2-)  (cytosol)
   Genes: 556258.5.3957_7.peg

9. Threonine Synthase, EC 4.2.3.1
   H2O + O-phosphonato-L-homoserine(2-) -> phosphate + L-threonine  (cytosol)
   Genes: 556258.5.3958.peg

10. Threonine aldolase
   L-threonine -> Acetaldehyde + Glycine  (cytosol)
   Genes: 556258.5.3657.peg

11. glycine-cleavage complex, EC 1.4.4.2
   Glycine + H+ + Lipoylprotein -> S-Aminomethyldihydrolipoylprotein + CO2  (cytosol)
   Genes: 556258.5.peg.1156

12. glycine cleavage complex, EC 2.1.2.10
   S-Aminomethyldihydrolipoylprotein + 5,6,7,8-Tetrahydrofolate -> Dihydrolipolprotein + 5,10-Methylenetetrahydrofolate + Ammonium  (cytosol)
   Genes: 556258.5.peg.3506 and 556258.5.peg.3863

13. glycine-cleavage complex, EC 1.8.1.4
   Dihydrolipolprotein + NAD+ -> H+ + Lipoylprotein + NADH  (cytosol)
   Genes: (556258.5.peg.1156 and 556258.5.peg.3506) or 556258.5.peg.288 or 556258.5.peg.3506

14. Glycine Hydroxymethyltransferase, Reversible, EC 2.1.2.1
   L-serine + 5,6,7,8-Tetrahydrofolate <-> Glycine + H2O + 5,10-Methylenetetrahydrofolate  (cytosol)
   Genes: 556258.5.2858.peg

15. glycine C-acetyltransferase, EC 2.3.1.29
   Acetyl-CoA + Glycine <-> L-2-amino-3-oxobutanoic acid + CoA  (cytosol)
   Genes: 556258.5.2451_4.peg or 556258.5.4103_5.peg

16. L-2-amino-3-oxobutanoate decarboxylation (spontaneous), EC 1.1.1.381
   L-2-amino-3-oxobutanoic acid + H+ -> ammonioacetone + CO2  (cytosol)

17. L-threonine dehydrogenase, EC 1.1.1.103
   NAD+ + L-threonine -> L-2-amino-3-oxobutanoic acid + H+ + NADH  (cytosol)
   Genes: 556258.5.2452.peg

18. L-Threonine Deaminase, EC 4.3.1.19
   L-threonine -> 2-Oxobutanoate + Ammonium  (cytosol)

19. 3-Phospho-D-glycerateNAD+ 2-oxidoreductase, EC 1.1.1.95
   3-Phospho-D-glycerate + NAD+ <-> 3-phosphonatooxypyruvate(3-) + H+ + NADH  (cytosol)
   Genes: 556258.5.1095.peg or 556258.5.1149.peg

20. Phosphoserine Transaminase, EC 2.6.1.52
   3-phosphonatooxypyruvate(3-) + L-glutamate -> 2-Oxoglutarate + O-Phospho-L-serine  (cytosol)
   Genes: 556258.5.1148_2.peg

21. Phosphoserine Phosphatase (L-Serine), EC 3.1.3.3
   H2O + O-Phospho-L-serine -> phosphate + L-serine  (cytosol)
   Genes: 556258.5.4121_4.peg